AGORA2 Staphylococcus aureus subsp aureus CIG1500: Drug metabolism
Organism: Staphylococcus aureus subsp aureus CIG1500
4 reactions and 3 genes.

1. 5-aminosalicylic acid acetylation
   5-Aminosalicylic Acid (Mesalamine) [extracellular space] + Acetyl-CoA [cytosol] → N-Acetyl-5-Aminosalicylic Acid [extracellular space] + Coenzyme A [cytosol]
   Genes: 931437.3.694_49.peg

2. Glycerone Phosphate Phosphohydrolase (Fostamatinib)
   O2 [extracellular space] + R788 (Fostamatinib) [extracellular space] → Carbon dioxide [extracellular space] + proton [cytosol] + hydrogenphosphate [cytosol] + R406 [extracellular space]
   Genes: 931437.3.623.peg

3. Cytidine Deaminase (Gemcitabine)
   Gemcitabine + Water + proton → 2,2-Difluorodeoxyuridine + Ammonium  (cytosol)
   Genes: 931437.3.2443.peg

4. 5-aminosalicylic acid acetylation
   Acetyl-CoA [cytosol] + Isoniazid [extracellular space] ⇌ N-Acetylisoniazid [extracellular space] + Coenzyme A [cytosol]
   Genes: 931437.3.694_49.peg